Pathway: Metabolic pathways - Xiphophorus hellerii (green swordtail) (part 10 of 14)
KEGG pathway xhe01100
Organism: Xiphophorus hellerii (green swordtail) (Eukaryotes > Animals > Fishes > other Teleostei)
Projected from a reference pathway through KEGG orthologs, so not all of it need apply to this organism.

Further reactions
- UDP-glucuronate <=> D-Glucuronate. UDP-glucuronate + H2O <=> UDP + D-Glucuronate (R08615, EC 2.4.1.17). Catalysed by glucuronosyltransferase: 116711688, 116718434, 116718435, 116718576, 116718577, 116718578, 116721466, 116723011, 116723012, 116725041, 116727614, 116728023, 116728024, 116729641, 116729642, 116730057, 116730058, 116730084, 116730085, 116730086, 116730088, 116730089, 116733009, 116733010, 116733011, 116733014.
- D-Glucuronolactone <=> D-Glucarate. D-Glucuronolactone + NAD+ + 2 H2O <=> D-Glucarate + NADH + H+ (R02957, EC 1.2.1.3). Catalysed by aldehyde dehydrogenase (NAD+): 116708208, 116708209, 116717076, aldh3a2b, aldh16a1; aldehyde dehydrogenase family 9 member A1: aldh9a1b, aldh9a1a.1; aldehyde dehydrogenase family 7 member A1: aldh7a1.
- L-Arabitol <=> L-Arabinose. L-Arabitol + NAD+ <=> L-Arabinose + NADH + H+ (R01758, EC 1.1.1.21). Catalysed by aldehyde reductase: 116736941.
- L-Arabitol <=> L-Arabinose. L-Arabitol + NADP+ <=> L-Arabinose + NADPH + H+ (R01759, EC 1.1.1.21). Catalysed by aldehyde reductase: 116736941.
- (GlcNAc)3 (Man)3 (Asn)1 <=> (GlcNAc)3 (LFuc)1 (Man)3 (Asn)1. GDP-L-fucose + G00014 <=> GDP + G10770 (R09319, EC 2.4.1.68). Catalysed by glycoprotein 6-alpha-L-fucosyltransferase: fut8b.
- (Gal)1 (GlcNAc)3 (LFuc)1 (Man)3 (Asn)1 <=> (Gal)1 (GlcNAc)2 (LFuc)1 (Man)3 (Asn)1. G13057 + H2O <=> N-Acetyl-D-glucosamine + G13058 (R09323, EC 3.2.1.52). Catalysed by hexosaminidase: hexd (116727483).
- Indole-3-acetaldehyde <=> Indole-3-acetate. Indole-3-acetaldehyde + NAD+ + H2O <=> Indole-3-acetate + NADH + H+ (R02678, EC 1.2.1.3). Catalysed by aldehyde dehydrogenase (NAD+): 116708208, 116708209, 116717076, aldh3a2b, aldh16a1; aldehyde dehydrogenase family 9 member A1: aldh9a1b, aldh9a1a.1; aldehyde dehydrogenase family 7 member A1: aldh7a1.
- L-Tryptophan <=> Indolepyruvate. L-Tryptophan + H2O + Oxygen <=> Indolepyruvate + Ammonia + Hydrogen peroxide (R00677, EC 1.4.3.2). Catalysed by L-amino-acid oxidase: il4i1, 116732114, 116732163, 116732189.
- 3,4-Dihydroxyphenylacetaldehyde <=> 3,4-Dihydroxyphenylacetate. 3,4-Dihydroxyphenylacetaldehyde + NAD+ + H2O <=> 3,4-Dihydroxyphenylacetate + NADH + H+ (R03300, EC 1.2.1.5). Catalysed by aldehyde dehydrogenase (NAD(P)+): aldh3b4, aldh3b1.
- 3,4-Dihydroxyphenylacetaldehyde <=> 3,4-Dihydroxyphenylacetate. 3,4-Dihydroxyphenylacetaldehyde + NADP+ + H2O <=> 3,4-Dihydroxyphenylacetate + NADPH + H+ (R03302, EC 1.2.1.5). Catalysed by aldehyde dehydrogenase (NAD(P)+): aldh3b4, aldh3b1.
- L-Formylkynurenine <=> Formylanthranilate. L-Formylkynurenine + H2O <=> Formylanthranilate + L-Alanine (R03936, EC 3.7.1.3). Catalysed by kynureninase: kynu.
- Formylanthranilate <=> Anthranilate. Formylanthranilate + H2O <=> Formate + Anthranilate (R00988, EC 3.5.1.9). Catalysed by arylformamidase: afmid.
- Anthranilate <=> L-Kynurenine. L-Kynurenine + H2O <=> Anthranilate + L-Alanine (R00987, EC 3.7.1.3). Catalysed by kynureninase: kynu.
- L-Kynurenine <=> 4-(2-Aminophenyl)-2,4-dioxobutanoate. L-Kynurenine + 2-Oxoglutarate <=> 4-(2-Aminophenyl)-2,4-dioxobutanoate + L-Glutamate (R01956, EC 2.6.1.7). Catalysed by kynurenine---oxoglutarate transaminase / cysteine-S-conjugate beta-lyase / glutamine---phenylpyruvate transaminase: kyat1, kyat3; kynurenine/2-aminoadipate aminotransferase: aadat.
- 3-Hydroxyanthranilate <=> Cinnavalininate. 2 3-Hydroxyanthranilate + 4 Oxygen <=> Cinnavalininate + 2 Superoxide + 2 Hydrogen peroxide + 2 H+ (R02670, EC 1.11.1.6). Catalysed by catalase: cat.
- Nicotinate D-ribonucleotide <=> Nicotinate. Nicotinate D-ribonucleotide + Diphosphate + ADP + Orthophosphate <=> Nicotinate + 5-Phospho-alpha-D-ribose 1-diphosphate + ATP + H2O + H+ (R01724, EC 6.3.4.21). Catalysed by nicotinate phosphoribosyltransferase: naprt (116725416).
- 1-Methylnicotinamide <=> N1-Methyl-4-pyridone-5-carboxamide. 1-Methylnicotinamide + Oxygen + H2O <=> N1-Methyl-4-pyridone-5-carboxamide + Hydrogen peroxide + H+ (R04085, EC 1.2.3.1). Catalysed by aldehyde oxidase: aox6.
- 1-Methylnicotinamide <=> N1-Methyl-2-pyridone-5-carboxamide. 1-Methylnicotinamide + Oxygen + H2O <=> N1-Methyl-2-pyridone-5-carboxamide + Hydrogen peroxide + H+ (R08408, EC 1.2.3.1). Catalysed by aldehyde oxidase: aox6.
- Nicotinate D-ribonucleotide <=> Deamino-NAD+. Deamino-NAD+ + H2O <=> AMP + Nicotinate D-ribonucleotide (R03004, EC 3.6.1.22, 3.6.1.9). Catalysed by ectonucleotide pyrophosphatase/phosphodiesterase family member 1/3: 116730663, enpp1; NAD+ diphosphatase: nudt13 (116726900), nudt12 (116729713).
- Nicotinate D-ribonucleotide <=> Nicotinate D-ribonucleoside. Nicotinate D-ribonucleotide + H2O <=> Nicotinate D-ribonucleoside + Orthophosphate (R03346, EC 3.1.3.5). Catalysed by 5'-nucleotidase: 116707950, 116709452, nt5c2a, nt5c2b, nt5c2l1, nt5m, nt5c1aa, nt5c1bb; 5'-nucleotidase: nt5e.
- Nicotinate D-ribonucleoside <=> Nicotinate. Nicotinate D-ribonucleoside + Orthophosphate <=> Nicotinate + alpha-D-Ribose 1-phosphate + H+ (R02295, EC 2.4.2.1). Catalysed by purine-nucleoside phosphorylase: pnp6, pnp4a, pnp4b, pnp5b, pnp5a.
- Nicotinate D-ribonucleotide <=> Nicotinate D-ribonucleoside. Nicotinate D-ribonucleotide + ADP <=> Nicotinate D-ribonucleoside + ATP (R03347, EC 2.7.1.173). Catalysed by nicotinamide/nicotinate riboside kinase: mibp2 (116718677), 116721871, mibp (116725687), nmrk1 (116729121).
- NAD+ <=> Nicotinamide. NAD+ + H2O <=> Nicotinamide + ADP-ribose (R00102, EC 3.2.2.6). Catalysed by ADP-ribosyl cyclase 1: 116711401, 116711499, 116711986; NAD(+) hydrolase SARM1: sarm1 (116708143).
- NAD+ <=> NADP+. ATP + NAD+ <=> ADP + NADP+ (R00104, EC 2.7.1.23). Catalysed by NAD+ kinase: 116716665, nadkb (116722062), nadk2 (116723890), nadka (116724849).
- NAD+ <=> Nicotinamide. NAD+ + Histone N6-acetyl-L-lysine + H2O <=> Nicotinamide + Histone-L-lysine + O-Acetyl-ADP-ribose + H+ (R10633, EC 2.3.1.286). Catalysed by NAD-dependent protein deacetylase sirtuin 1: sirt1 (116713492); NAD-dependent protein deacetylase sirtuin 2: sirt2 (116737346); NAD-dependent protein deacetylase sirtuin 3: sirt3 (116719278); NAD-dependent protein deacetylase/lipoamidase sirtuin 4: sirt4 (116710879); NAD-dependent protein deacetylase sirtuin 5: 116722025, sirt5 (116725420); NAD-dependent protein deacetylase sirtuin 6: sirt6 (116721789); NAD-dependent protein deacetylase sirtuin 7: sirt7 (116720757).
- NAD+ <=> Nicotinamide. NAD+ + Protein N6-acetyl-L-lysine + H2O <=> Nicotinamide + Protein lysine + O-Acetyl-ADP-ribose + H+ (R10634, EC 2.3.1.286). Catalysed by NAD-dependent protein deacetylase sirtuin 1: sirt1; NAD-dependent protein deacetylase sirtuin 2: sirt2; NAD-dependent protein deacetylase sirtuin 3: sirt3; NAD-dependent protein deacetylase/lipoamidase sirtuin 4: sirt4; NAD-dependent protein deacetylase sirtuin 5: 116722025, sirt5; NAD-dependent protein deacetylase sirtuin 6: sirt6; NAD-dependent protein deacetylase sirtuin 7: sirt7.
- NAD+ <=> NADP+. NADPH + NAD+ + H+ <=> NADP+ + NADH + H+ (R13176, EC 7.1.1.1). Catalysed by proton-translocating NAD(P)+ transhydrogenase: nnt2 (116718428), nnt (116724158).
- dGDP <=> dGTP. dGTP + Pyruvate <=> dGDP + Phosphoenolpyruvate (R01858, EC 2.7.1.40). Catalysed by pyruvate kinase: 116709970, pklr, pkma.
- dGDP <=> dGMP. ATP + dGMP <=> ADP + dGDP (R02090, EC 2.7.4.8). Catalysed by guanylate kinase: guk1a, guk1b.
- dCDP <=> dCMP. ATP + dCMP <=> ADP + dCDP (R01665, EC 2.7.4.14). Catalysed by UMP-CMP kinase: cmpk1; UMP-CMP kinase 2, mitochondrial: cmpk2.
- dCDP <=> dCMP. dCDP + H2O <=> dCMP + Orthophosphate (R01667, EC 3.6.1.12). Catalysed by dCTP diphosphatase: dctpp1.
- Links Enzyme N6-(lipoyl)lysine + 4-Methyl-2-oxopentanoate and [Dihydrolipoyllysine-residue (2-methylpropanoyl)transferase] S-(3-methylbutanoyl)dihydrolipoyllysine. 4-Methyl-2-oxopentanoate + Enzyme N6-(lipoyl)lysine <=> [Dihydrolipoyllysine-residue (2-methylpropanoyl)transferase] S-(3-methylbutanoyl)dihydrolipoyllysine + CO2 (R01702, EC 1.2.4.4). Catalysed by 2-oxoisovalerate dehydrogenase E1 component subunit alpha: 116708097, 116716574; 2-oxoisovalerate dehydrogenase E1 component subunit beta: bckdhb.
- L-Arginine <=> N(omega)-Hydroxyarginine. L-Arginine + Oxygen + NADPH + H+ <=> N(omega)-Hydroxyarginine + NADP+ + H2O (R00558, EC 1.14.13.39). Catalysed by nitric-oxide synthase, brain: nos1 (116729879).
- N(omega)-Hydroxyarginine <=> Nitric oxide. NADPH + 2 N(omega)-Hydroxyarginine + 2 Oxygen + H+ <=> NADP+ + 2 Nitric oxide + 2 L-Citrulline + 2 H2O (R00111, EC 1.14.13.39). Catalysed by nitric-oxide synthase, brain: nos1.
- 4-Guanidinobutanoate <=> 4-Aminobutanoate. L-Arginine + 4-Aminobutanoate <=> L-Ornithine + 4-Guanidinobutanoate (R01989, EC 2.1.4.1). Catalysed by glycine amidinotransferase: gatm.
- 4-Aminobutanoate <=> Homocarnosine. Homocarnosine + H2O <=> 4-Aminobutanoate + L-Histidine (R01992, EC 3.4.13.18). Catalysed by cytosolic nonspecific dipeptidase: 116731800, cndp2.
- 4-Guanidinobutanoate <=> 4-Aminobutanoate. 4-Guanidinobutanoate + H2O <=> 4-Aminobutanoate + Urea (R01990, EC 3.5.3.7). Catalysed by taurocyamine/4-guanidinobutanoate/3-guanidinopropanoate hydrolase: agmat (116716988).
- D-Arginine <=> 5-Guanidino-2-oxopentanoate. D-Arginine + H2O + Oxygen <=> 5-Guanidino-2-oxopentanoate + Ammonia + Hydrogen peroxide (R02923, EC 1.4.3.3). Catalysed by D-amino-acid oxidase: dao.
- L-Citrulline <=> L-Arginine. 2 L-Arginine + 4 Oxygen + 3 NADPH + 3 H+ <=> 2 Nitric oxide + 2 L-Citrulline + 3 NADP+ + 4 H2O (R00557, EC 1.14.13.39). Catalysed by nitric-oxide synthase, brain: nos1.
- Pyridoxal phosphate <=> Pyridoxamine phosphate. Pyridoxamine phosphate + H2O + Oxygen <=> Pyridoxal phosphate + Ammonia + Hydrogen peroxide (R00277, EC 1.4.3.5). Catalysed by pyridoxamine 5'-phosphate oxidase: pnpo.
- Pyridoxamine phosphate <=> Pyridoxamine. ATP + Pyridoxamine <=> ADP + Pyridoxamine phosphate (R02493, EC 2.7.1.35). Catalysed by pyridoxine kinase: 116713305, 116723507.
- Pyridoxamine phosphate <=> Pyridoxamine. Pyridoxamine + Orthophosphate <=> Pyridoxamine phosphate + H2O (R02494, EC 3.1.3.74). Catalysed by pyridoxal phosphatase: pdxp; pyridoxal phosphate phosphatase PHOSPHO2: phospho2.
- D-Gluconic acid <=> D-Glucono-1,5-lactone. D-Glucono-1,5-lactone + H2O <=> D-Gluconic acid (R01519, EC 3.1.1.17). Catalysed by gluconolactonase: rgn.
- D-Gluconic acid <=> 6-Phospho-D-gluconate. ATP + D-Gluconic acid <=> ADP + 6-Phospho-D-gluconate (R01737, EC 2.7.1.12). Catalysed by gluconokinase: idnk (116729952).
- Tryptamine <=> Indole-3-acetaldehyde. Tryptamine + H2O + Oxygen <=> Indole-3-acetaldehyde + Ammonia + Hydrogen peroxide (R02173, EC 1.4.3.22, 1.4.3.4). Catalysed by monoamine oxidase: maoa, 116724916; diamine oxidase: aoc1 (116711418).
- Pregnenolone <=> 3beta-Hydroxypregn-5-en-20-one sulfate. Pregnenolone + 3'-Phosphoadenylyl sulfate <=> 3beta-Hydroxypregn-5-en-20-one sulfate + Adenosine 3',5'-bisphosphate (R08978, EC 2.8.2.2). Catalysed by alcohol sulfotransferase: sult2st3, sult2st2.
- 17alpha-Hydroxyprogesterone <=> Androstenedione. 17alpha-Hydroxyprogesterone + [Reduced NADPH---hemoprotein reductase] + Oxygen <=> Androstenedione + Acetate + [Oxidized NADPH---hemoprotein reductase] + H2O (R08518, EC 1.14.14.32). Catalysed by steroid 17alpha-monooxygenase / 17alpha-hydroxyprogesterone deacetylase: cyp17a1, 116732588, 116732589.
- Androstenedione <=> 11beta-Hydroxyandrost-4-ene-3,17-dione. 2 Reduced adrenal ferredoxin + Androstenedione + Oxygen + 2 H+ <=> 11beta-Hydroxyandrost-4-ene-3,17-dione + 2 Oxidized adrenal ferredoxin + H2O (R02725, EC 1.14.15.4). Catalysed by steroid 11beta-monooxygenase: cyp11c1.
- 11beta-Hydroxyandrost-4-ene-3,17-dione <=> Adrenosterone. 11beta-Hydroxyandrost-4-ene-3,17-dione + NADP+ <=> Adrenosterone + NADPH + H+ (R04758, EC 1.1.1.146). Catalysed by corticosteroid 11-beta-dehydrogenase isozyme 1: 116725470, 116725471.
- Androstenedione <=> 5alpha-Androstane-3,17-dione. 5alpha-Androstane-3,17-dione + NADP+ <=> Androstenedione + NADPH + H+ (R10242, EC 1.3.1.22). Catalysed by 3-oxo-5-alpha-steroid 4-dehydrogenase 1: srd5a1; 3-oxo-5-alpha-steroid 4-dehydrogenase 2: srd5a2b, 116720123; 3-oxo-5-alpha-steroid 4-dehydrogenase 3 / polyprenol reductase: srd5a3.
- 5alpha-Androstane-3,17-dione <=> Dihydrotestosterone. 5alpha-Androstane-3,17-dione + NADPH + H+ <=> Dihydrotestosterone + NADP+ (R13220, EC 1.1.1.64). Catalysed by testosterone 17beta-dehydrogenase (NADP+): hsd17b3.
- Androsterone <=> 5alpha-Androstane-3,17-dione. Androsterone + NAD+ <=> 5alpha-Androstane-3,17-dione + NADH + H+ (R02476, EC 1.1.1.-). Catalysed by 11-cis-retinol dehydrogenase / 3alpha-hydroxysteroid dehydrogenase: rdh5.
- Androsterone <=> Androsterone glucuronide. Androsterone + UDP-glucuronate <=> Androsterone glucuronide + UDP (R02478, EC 2.4.1.17). Catalysed by glucuronosyltransferase: 116711688, 116718434, 116718435, 116718576, 116718577, 116718578, 116721466, 116723011, 116723012, 116725041, 116727614, 116728023, 116728024, 116729641, 116729642, 116730057, 116730058, 116730084, 116730085, 116730086, 116730088, 116730089, 116733009, 116733010, 116733011, 116733014.
- Progesterone <=> 5beta-Pregnane-3,20-dione. 5beta-Pregnane-3,20-dione + Acceptor <=> Progesterone + Reduced acceptor (R02215, EC 1.3.99.6). Catalysed by 3-oxo-5-beta-steroid 4-dehydrogenase: 116736728, 116737466.
- Progesterone <=> 11beta-Hydroxyprogesterone. Progesterone + 2 Reduced ferredoxin + Oxygen + 2 H+ <=> 11beta-Hydroxyprogesterone + 2 Oxidized ferredoxin + H2O (R02218, EC 1.14.15.4). Catalysed by steroid 11beta-monooxygenase: cyp11c1.
- 11beta-Hydroxyprogesterone <=> Corticosterone. 11beta-Hydroxyprogesterone + [Reduced NADPH---hemoprotein reductase] + Oxygen <=> Corticosterone + [Oxidized NADPH---hemoprotein reductase] + H2O (R03849, EC 1.14.14.16). Catalysed by steroid 21-monooxygenase: cyp21a2.
- Progesterone <=> 5beta-Pregnane-3,20-dione. Progesterone + NADPH + H+ <=> 5beta-Pregnane-3,20-dione + NADP+ (R02219, EC 1.3.1.3). Catalysed by 3-oxo-5-beta-steroid 4-dehydrogenase: 116736728, 116737466.
- Dehydroepiandrosterone <=> Dehydroepiandrosterone sulfate. 3'-Phosphoadenylyl sulfate + Dehydroepiandrosterone <=> Adenosine 3',5'-bisphosphate + Dehydroepiandrosterone sulfate (R03405, EC 2.8.2.2). Catalysed by alcohol sulfotransferase: sult2st3, sult2st2.
- Estrone <=> Estradiol-17beta. Estradiol-17beta + NAD+ <=> Estrone + NADH + H+ (R02352, EC 1.1.1.62). Catalysed by 17beta-estradiol 17-dehydrogenase: hsd17b1 (116734994); 17beta-estradiol 17-dehydrogenase / very-long-chain 3-oxoacyl-CoA reductase: hsd17b12b (116718303), 116728620, 116728823, hsd17b12a (116736790); 17beta-estradiol 17-dehydrogenase / 3alpha(17beta)-hydroxysteroid dehydrogenase (NAD+) / 3-oxoacyl-[acyl-carrier protein] reductase alpha subunit: hsd17b8; 17beta-estradiol 17-dehydrogenase / 3beta-hydroxysteroid 3-dehydrogenase: 116721503, hsd17b7.
- Estradiol-17beta <=> 19-Oxotestosterone. 19-Oxotestosterone + Oxygen + [Reduced NADPH---hemoprotein reductase] <=> Estradiol-17beta + Formate + [Oxidized NADPH---hemoprotein reductase] + H2O (R03087, EC 1.14.14.14). Catalysed by aromatase: cyp19a1a, cyp19a1b.
- 19-Oxotestosterone <=> 19-Hydroxytestosterone. 19-Hydroxytestosterone + [Reduced NADPH---hemoprotein reductase] + Oxygen <=> 19-Oxotestosterone + [Oxidized NADPH---hemoprotein reductase] + 2 H2O (R04761, EC 1.14.14.14). Catalysed by aromatase: cyp19a1a, cyp19a1b.
- 19-Hydroxytestosterone <=> Testosterone. Testosterone + [Reduced NADPH---hemoprotein reductase] + Oxygen <=> 19-Hydroxytestosterone + [Oxidized NADPH---hemoprotein reductase] + H2O (R02501, EC 1.14.14.14). Catalysed by aromatase: cyp19a1a, cyp19a1b.
- Testosterone <=> Androstenediol. Testosterone + H+ + NADH <=> Androstenediol + NAD+ (R02499, EC 1.1.1.145, 5.3.3.1). Catalysed by 3beta-hydroxy-Delta5-steroid dehydrogenase / steroid Delta-isomerase: hsd3b1.
- Estriol <=> 16alpha-Hydroxyestrone. Estriol + NAD+ <=> 16alpha-Hydroxyestrone + NADH + H+ (R04681, EC 1.1.1.62). Catalysed by 17beta-estradiol 17-dehydrogenase: hsd17b1; 17beta-estradiol 17-dehydrogenase / very-long-chain 3-oxoacyl-CoA reductase: hsd17b12b, 116728620, 116728823, hsd17b12a; 17beta-estradiol 17-dehydrogenase / 3alpha(17beta)-hydroxysteroid dehydrogenase (NAD+) / 3-oxoacyl-[acyl-carrier protein] reductase alpha subunit: hsd17b8; 17beta-estradiol 17-dehydrogenase / 3beta-hydroxysteroid 3-dehydrogenase: 116721503, hsd17b7.
- Estriol <=> 16alpha-Hydroxyestrone. Estriol + NADP+ <=> 16alpha-Hydroxyestrone + NADPH + H+ (R04682, EC 1.1.1.62). Catalysed by 17beta-estradiol 17-dehydrogenase: hsd17b1; 17beta-estradiol 17-dehydrogenase / very-long-chain 3-oxoacyl-CoA reductase: hsd17b12b, 116728620, 116728823, hsd17b12a; 17beta-estradiol 17-dehydrogenase / 3alpha(17beta)-hydroxysteroid dehydrogenase (NAD+) / 3-oxoacyl-[acyl-carrier protein] reductase alpha subunit: hsd17b8; 17beta-estradiol 17-dehydrogenase / 3beta-hydroxysteroid 3-dehydrogenase: 116721503, hsd17b7.
- Estrone <=> Estradiol-17beta. Estradiol-17beta + NADP+ <=> Estrone + NADPH + H+ (R02353, EC 1.1.1.62). Catalysed by 17beta-estradiol 17-dehydrogenase: hsd17b1; 17beta-estradiol 17-dehydrogenase / very-long-chain 3-oxoacyl-CoA reductase: hsd17b12b, 116728620, 116728823, hsd17b12a; 17beta-estradiol 17-dehydrogenase / 3alpha(17beta)-hydroxysteroid dehydrogenase (NAD+) / 3-oxoacyl-[acyl-carrier protein] reductase alpha subunit: hsd17b8; 17beta-estradiol 17-dehydrogenase / 3beta-hydroxysteroid 3-dehydrogenase: 116721503, hsd17b7.
- Estrone <=> 16alpha-Hydroxyestrone. Estrone + H+ + Oxygen + NADPH <=> 16alpha-Hydroxyestrone + NADP+ + H2O (R02356, EC 1.14.14.1). Catalysed by cytochrome P450 family 3 subfamily A: 116713050, 116713051, 116719333, 116719911, 116719912.
- Thymine <=> Thymidine. Thymidine + Orthophosphate <=> Thymine + 2-Deoxy-D-ribose 1-phosphate (R01570, EC 2.4.2.4). Catalysed by thymidine phosphorylase: tymp (116736740).
- Thymidine <=> dTMP. ATP + Thymidine <=> ADP + dTMP (R01567, EC 2.7.1.21). Catalysed by thymidine kinase: tk2 (116712799), tk1 (116720472).
- dTMP <=> dTDP. dTDP + H2O <=> dTMP + Orthophosphate (R02092, EC 3.6.1.5). Catalysed by apyrase: entpd3, entpd1.
- dTDP <=> dTTP. dTTP + H2O <=> dTDP + Orthophosphate (R02095, EC 3.6.1.5). Catalysed by apyrase: entpd3, entpd1.
- dTTP <=> dTMP. dTTP + H2O <=> dTMP + Diphosphate (R11323, EC 3.6.1.9, 3.6.1.-). Catalysed by ectonucleotide pyrophosphatase/phosphodiesterase family member 1/3: 116730663, enpp1; putative bifunctional nucleoside triphosphate pyrophosphatase / methyltransferase: asmtl.
- Thymidine <=> dTMP. dTMP + H2O <=> Thymidine + Orthophosphate (R01569, EC 3.1.3.5, 3.1.3.89). Catalysed by 5'-nucleotidase: 116707950, 116709452, nt5c2a, nt5c2b, nt5c2l1, nt5m, nt5c1aa, nt5c1bb; 5'-deoxynucleotidase: hddc2; 5'-nucleotidase: nt5e.
- iGb4-Cer + UDP-N-acetyl-D-galactosamine <=> (Gal)2 (GalNAc)2 (Glc)1 (Cer)1. UDP-N-acetyl-D-galactosamine + iGb4-Cer <=> UDP + G02977 (R11322, EC 2.4.1.88). Catalysed by globoside alpha-N-acetylgalactosaminyltransferase: 116710598, 116718900, gbgt1 (116736301).
- Thomsen-Friedenreich antigen <=> Sialyl T antigen. CMP-N-acetylneuraminate + Thomsen-Friedenreich antigen <=> CMP + Sialyl T antigen (R05913, EC 2.4.3.4). Catalysed by beta-galactoside alpha-2,3-sialyltransferase (sialyltransferase 4A): 116731335; beta-galactoside alpha-2,3-sialyltransferase (sialyltransferase 4B): st3gal2 (116731286).
- Sialyl T antigen <=> (Gal)1 (GalNAc)1 (Neu5Ac)2 (Ser/Thr)1. CMP-N-acetylneuraminate + Sialyl T antigen <=> CMP + G00027 (R05914, EC 2.4.3.3, 2.4.3.7). Catalysed by N-acetylgalactosaminide alpha-2,6-sialyltransferase (sialyltransferase 7C): st6galnac3 (116722236); N-acetylgalactosaminide alpha-2,6-sialyltransferase (sialyltransferase 7D): st6galnac4 (116724412); alpha-N-acetylgalactosaminide alpha-2,6-sialyltransferase (sialyltransferase 7A): 116727722; alpha-N-acetylgalactosaminide alpha-2,6-sialyltransferase (sialyltransferase 7B): st6galnac (116727455).
- (GalNAc)1 (GlcNAc)1 (Ser/Thr)1 <=> (Gal)1 (GalNAc)1 (GlcNAc)1 (Ser/Thr)1. UDP-D-galactose + G00031 <=> UDP + G00032 (R07628, EC 2.4.1.-). Catalysed by beta-1,4-galactosyltransferase 5: b4galt5.
- Biotin <=> Biotinyl-5'-AMP. ATP + Biotin <=> Diphosphate + Biotinyl-5'-AMP (R01074, EC 6.3.4.10, 6.3.4.11, 6.3.4.15, 6.3.4.9). Catalysed by biotin---protein ligase: hlcs (116727964).
- Biotinyl-5'-AMP <=> Holo-[carboxylase]. Biotinyl-5'-AMP + Apo-[carboxylase] <=> AMP + Holo-[carboxylase] (R05145, EC 6.3.4.10, 6.3.4.11, 6.3.4.15, 6.3.4.9). Catalysed by biotin---protein ligase: hlcs.
- HCO3- <=> CO2. HCO3- + H+ <=> CO2 + H2O (R10092, EC 4.2.1.1). Catalysed by carbonic anhydrase: ca14 (116717440), ca7 (116718163), ca8 (116722223), car15 (116723816), ca6 (116726139), ca5a (116730899), ca12 (116732742); carbonic anhydrase 2: cahz (116721846); carbonic anhydrase 4: 116727195, 116727406.
- Starch <=> alpha-D-Glucose. Starch + H2O <=> D-Glucose + Starch (R01790, EC 3.2.1.3). Catalysed by maltase-glucoamylase: si.
- Starch <=> Dextrin. Starch <=> Dextrin + Maltose (R02112, EC 3.2.1.1). Catalysed by alpha-amylase: 116720889, 116720890.
- Maltodextrin <=> Maltose. Maltodextrin + H2O <=> Maltose (R11262, EC 3.2.1.1). Catalysed by alpha-amylase: 116720889, 116720890.
- Maltose <=> D-Glucose. Maltose + H2O <=> 2 D-Glucose (R00028, EC 3.2.1.20). Catalysed by maltase-glucoamylase: si; lysosomal alpha-glucosidase: gaa2, gaa; neutral alpha-glucosidase C: ganc.
- S-Adenosyl-L-homocysteine <=> S-Adenosyl-L-methionine. S-Adenosyl-L-methionine + Glycine <=> S-Adenosyl-L-homocysteine + Sarcosine (R00367, EC 2.1.1.20). Catalysed by glycine N-methyltransferase: 116708699, 116726160.
- 6-Pyruvoyltetrahydropterin <=> 6-Lactoyl-5,6,7,8-tetrahydropterin. 6-Lactoyl-5,6,7,8-tetrahydropterin + NADP+ <=> 6-Pyruvoyltetrahydropterin + NADPH + H+ (R04285, EC 1.1.1.184, 1.1.1.21). Catalysed by aldehyde reductase: 116736941; carbonyl reductase 1: 116713164, 116713166.
- 6-Lactoyl-5,6,7,8-tetrahydropterin <=> Tetrahydrobiopterin. Tetrahydrobiopterin + NADP+ <=> 6-Lactoyl-5,6,7,8-tetrahydropterin + NADPH + H+ (R01813, EC 1.1.1.153). Catalysed by sepiapterin reductase: spra.
- Tetrahydrobiopterin <=> Dihydrobiopterin. Dihydrobiopterin + NADH + H+ <=> Tetrahydrobiopterin + NAD+ (R01793, EC 1.5.1.34). Catalysed by dihydropteridine reductase: qdpra (116714645).
- 7,8-Dihydrobiopterin <=> Sepiapterin. 7,8-Dihydrobiopterin + NADP+ <=> Sepiapterin + NADPH + H+ (R02975, EC 1.1.1.153, 1.1.1.184). Catalysed by sepiapterin reductase: spra; carbonyl reductase 1: 116713164, 116713166.
- Tetrahydrobiopterin <=> Dihydrobiopterin. Dihydrobiopterin + NADPH + H+ <=> Tetrahydrobiopterin + NADP+ (R01794, EC 1.5.1.34). Catalysed by dihydropteridine reductase: qdpra.
- Tetrahydrobiopterin <=> 4a-Hydroxytetrahydrobiopterin. L-Phenylalanine + Tetrahydrobiopterin + Oxygen <=> L-Tyrosine + 4a-Hydroxytetrahydrobiopterin (R07211, EC 1.14.16.1). Catalysed by phenylalanine-4-hydroxylase: pah.
- 4a-Hydroxytetrahydrobiopterin <=> Dihydrobiopterin. 4a-Hydroxytetrahydrobiopterin <=> Dihydrobiopterin + H2O (R04734, EC 4.2.1.96). Catalysed by 4a-hydroxytetrahydrobiopterin dehydratase: pcbd1 (116713368), pcbd2 (116727811).
- Tetrahydrobiopterin <=> 4a-Hydroxytetrahydrobiopterin. L-Tyrosine + Tetrahydrobiopterin + Oxygen <=> 3,4-Dihydroxy-L-phenylalanine + 4a-Hydroxytetrahydrobiopterin (R07212, EC 1.14.16.2). Catalysed by tyrosine 3-monooxygenase: th, th2.
- Tetrahydrobiopterin <=> 4a-Hydroxytetrahydrobiopterin. L-Tryptophan + Tetrahydrobiopterin + Oxygen <=> 5-Hydroxy-L-tryptophan + 4a-Hydroxytetrahydrobiopterin (R07213, EC 1.14.16.4). Catalysed by tryptophan 5-monooxygenase: tph2, 116718124, tph1a.
- Tetrahydrobiopterin <=> 6-(1'-Hydroxy-2'-oxopropyl)-tetrahydropterin. Tetrahydrobiopterin + NADP+ <=> 6-(1'-Hydroxy-2'-oxopropyl)-tetrahydropterin + NADPH + H+ (R11764, EC 1.1.1.21). Catalysed by aldehyde reductase: 116736941.
- 6-(1'-Hydroxy-2'-oxopropyl)-tetrahydropterin <=> 6-Pyruvoyltetrahydropterin. 6-(1'-Hydroxy-2'-oxopropyl)-tetrahydropterin + NADP+ <=> 6-Pyruvoyltetrahydropterin + NADPH + H+ (R11763, EC 1.1.1.153). Catalysed by sepiapterin reductase: spra.
- Tetrahydrobiopterin <=> 7,8-Dihydrobiopterin. Tetrahydrobiopterin + NADP+ <=> 7,8-Dihydrobiopterin + NADPH + H+ (R11765, EC 1.5.1.3). Catalysed by dihydrofolate reductase: dhfr, 116734499, 116734505.
- Naringenin <=> Naringenin 7-O-beta-D-glucoside. Naringenin 7-O-beta-D-glucoside + H2O <=> Naringenin + beta-D-Glucose (R13081, EC 3.2.1.21). Catalysed by beta-glucosidase: gba3.
- N-Acetylneuraminate <=> N-Acetyl-D-mannosamine. N-Acetylneuraminate <=> N-Acetyl-D-mannosamine + Pyruvate (R01811, EC 4.1.3.3). Catalysed by N-acetylneuraminate lyase: npl (116725840).
- Tyramine <=> 4-Hydroxyphenylacetaldehyde. Tyramine + H2O + Oxygen <=> 4-Hydroxyphenylacetaldehyde + Ammonia + Hydrogen peroxide (R02382, EC 1.4.3.21, 1.4.3.4). Catalysed by monoamine oxidase: maoa, 116724916; primary-amine oxidase: aoc2.
- 1,3-Diaminopropane <=> 3-Aminopropanal. 1,3-Diaminopropane + Oxygen + H2O <=> 3-Aminopropanal + Ammonia + Hydrogen peroxide (R03139, EC 1.4.3.21). Catalysed by primary-amine oxidase: aoc2.
- (S)-4-Hydroxymandelonitrile <=> Dhurrin. Dhurrin + H2O <=> (S)-4-Hydroxymandelonitrile + beta-D-Glucose (R10035, EC 3.2.1.21). Catalysed by beta-glucosidase: gba3.
- Sphinganine <=> Sphinganine 1-phosphate. ATP + Sphinganine <=> ADP + Sphinganine 1-phosphate (R02976, EC 2.7.1.91). Catalysed by sphingosine kinase: sphk2, sphk1.
- Sphinganine 1-phosphate <=> Ethanolamine phosphate. Sphinganine 1-phosphate <=> Ethanolamine phosphate + Hexadecanal (R02464, EC 4.1.2.27). Catalysed by sphinganine-1-phosphate aldolase: sgpl1.
- Ethanolamine phosphate <=> Acetaldehyde. Ethanolamine phosphate + H2O <=> Acetaldehyde + Ammonia + Orthophosphate (R00748, EC 4.2.3.2). Catalysed by ethanolamine-phosphate phospho-lyase: etnppl (116732907).
- Sphinganine <=> Dihydroceramide. Dihydroceramide + H2O <=> Fatty acid + Sphinganine (R06518, EC 3.5.1.23). Catalysed by dihydroceramidase: acer3 (116728426); acid ceramidase: asah1b; neutral ceramidase: asah2.
- Sphinganine <=> Sphinganine 1-phosphate. Sphinganine 1-phosphate + H2O <=> Sphinganine + Orthophosphate (R06520, EC 3.1.3.4). Catalysed by phospholipid phosphatase: plpp2a, 116720660, 116721149, plpp1a, plpp2b, plpp3, 116730302, ppap2d; sphingosine-1-phosphate phosphatase 1: 116709640, 116734139; sphingosine-1-phosphate phosphotase 2: sgpp2 (116737385).
- Phytosphingosine <=> Phytoceramide. Phytoceramide + H2O <=> Fatty acid + Phytosphingosine (R06528, EC 3.5.1.23). Catalysed by acid ceramidase: asah1b; neutral ceramidase: asah2.
- N-Acylsphingosine <=> Ceramide 1-phosphate. ATP + N-Acylsphingosine <=> ADP + Ceramide 1-phosphate (R01495, EC 2.7.1.138). Catalysed by ceramide kinase: 116707888, 116726892, cerk (116736583).
- N-Acylsphingosine <=> Sphingosine. Acyl-CoA + Sphingosine <=> CoA + N-Acylsphingosine (R01496, EC 2.3.1.291, 2.3.1.297, 2.3.1.298, 2.3.1.299). Catalysed by sphingoid base N-stearoyltransferase: cers1; sphingoid base N-palmitoyltransferase: 116708203, cers5, cers6; very-long-chain ceramide synthase: cers2b, 116721356, 116726320, cers2a; very-long-chain ceramide synthase / ultra-long-chain ceramide synthase: cers3b, cers3a.
- Sphingosine <=> Psychosine. UDP-alpha-D-galactose + Sphingosine <=> UDP + Psychosine (R01928, EC 2.4.1.47). Catalysed by ceramide galactosyltransferase: ugt8.
